One subsystem of iTT548 (Fxe/biomodels), a genome-scale metabolic model of an organism or community that the file does not name: 20 reactions and 17 genes.

1. L-cysteate:2-oxoglutarate aminotransferase, EC 2.6.1.1
   alpha-Ketoglutaric acid + L-Cysteate <-> L-Glutamate + 3-Sulfopyruvate  (cytoplasm)
   Genes: TTC1960

2. 3-sulfino-L-alanine:2-oxoglutarate aminotransferase, EC 2.6.1.1
   alpha-Ketoglutaric acid + 3-Sulfino-L-alanine <-> L-Glutamate + 3-Sulfinylpyruvate  (cytoplasm)
   Genes: TTC1960

3. Acetyl-CoA:L-homoserine O-acetyltransferase, EC 2.3.1.31
   Acetyl-CoA + L-Homoserine -> Coenzyme A (CoA) + O-Acetyl-L-homoserine  (cytoplasm)
   Genes: TTC0407

4. O-acetyl-L-homoserine:hydrogen sulfide S-(3-amino-3-carboxypropyl)transferase, EC 2.5.1.49
   Hydrogen sulfide + O-Acetyl-L-homoserine -> Hydron + Acetate + L-Homocysteine  (cytoplasm)
   Genes: TTC0408 or TTC0792

5. O3-acetyl-L-serine:thiosulfate 2-amino-2-carboxyethyltransferase (reducing, L-cysteine- forming), EC 2.5.1.47
   Hydron + Reduced thioredoxin + O-Acetyl-L-serine + Thiosulfate -> L-Cysteine + Acetate + Oxidized thioredoxin + Sulfite  (cytoplasm)
   Genes: TTC1636

6. L-Cysteine hydrogen-sulfide-lyase (deaminating, EC 4.4.1.8
   L-Cysteine + Water -> Pyruvate + Ammonia + Hydrogen sulfide  (cytoplasm)
   Genes: TTC1256

7. O3-acetyl-L-serine:hydrogen-sulfide 2-amino-2-carboxyethyltransferase, EC 2.5.1.47
   O-Acetyl-L-serine + Hydrogen sulfide -> L-Cysteine + Hydron + Acetate  (cytoplasm)
   Genes: TTC1636

8. S-adenosyl-L-methionine carboxy-lyase [(5-deoxy-5-adenosyl)(3- aminopropyl)methylsulfonium-forming], EC 4.1.1.50
   Hydron + S-Adenosyl-L-methionine (SAM) -> Carbon dioxide + S-Adenosylmethioninamine  (cytoplasm)
   Genes: TTC0473 or TTC1093

9. S-adenosylmethioninamine:putrescine 3-aminopropyltransferase, EC 2.5.1.16
   S-Adenosylmethioninamine + Putrescine -> Hydron + 5'-Methylthioadenosine + Spermidine  (cytoplasm)
   Genes: TTC0472

10. S-adenosylmethioninamine:spermidine 3-aminopropyltransferase, EC 2.5.1.16
   S-Adenosylmethioninamine + Spermidine <-> Hydron + 5'-Methylthioadenosine + Spermine  (cytoplasm)
   Genes: TTC0472

11. sulfite reductase (NADPH2), EC 1.8.2.2
   5 Hydron + 3 Reduced nicotinamide adenine dinucleotide phosphate (NADPH) + Sulfite -> 3 Water + 3 Nicotinamide adenine dinucleotide phosphate (NADP) + Hydrogen sulfide  (cytoplasm)
   Genes: TTC0961

12. Methylthioadenosine methylthioribohydrolase, EC 3.2.2.9
   Water + 5'-Methylthioadenosine -> Adenine + 5-Methylthio-D-ribose  (cytoplasm)
   Genes: TTC1185

13. 5-Methyltetrahydrofolate:L-homocysteine S-methyltransferase, EC 2.1.1.13
   L-Homocysteine + 5-Methyltetrahydrofolate -> L-Methionine + Hydron + 5,6,7,8-Tetrahydrofolate  (cytoplasm)
   Genes: TTC0253

14. ATP:L-methionine S-adenosyltransferase, EC 2.5.1.6
   L-Methionine + Adenosine 5'-triphosphate (ATP) + Water -> Orthophosphate + Diphosphate + S-Adenosyl-L-methionine (SAM)  (cytoplasm)
   Genes: TTC1279

15. L-cystathionine L-homocysteine-lyase (deaminating, EC 4.4.1.8
   Water + L-Cystathionine -> Pyruvate + Ammonia + L-Homocysteine  (cytoplasm)
   Genes: TTC1256

16. S-Adenosyl-L-homocysteine homocysteinylribohydrolase, EC 3.2.2.9
   Water + S-Adenosyl-L-homocysteine -> Adenine + S-Ribosyl-L-homocysteine  (cytoplasm)
   Genes: TTC1185

17. S-(5-deoxy-D-ribos-5-yl)-L-homocysteine homocysteine-lyase [(4S)-4,5-dihydroxypentan-2,3- dione-forming], EC 4.4.1.21
   S-Ribosyl-L-homocysteine -> L-Homocysteine + (4S)-4,5-Dihydroxypentan-2,3-dione  (cytoplasm)
   Genes: TTC1186

18. 5-Methylthio-5-deoxy-D-ribose-1-phosphate ketol-isomerase, EC 5.3.1.23
   S-Methyl-5-thio-D-ribose 1-phosphate <-> S-Methyl-5-thio-D-ribulose 1-phosphate  (cytoplasm)
   Genes: TTC0707

19. serine O-acetyltransferase, EC 2.3.1.30
   L-Serine + Acetyl-CoA -> Coenzyme A (CoA) + O-Acetyl-L-serine  (cytoplasm)
   Genes: TTC1875

20. adenylyl-sulfate kinase, EC 2.7.1.25
   Adenosine 5'-triphosphate (ATP) + Adenylyl sulfate -> Adenosine 5'-diphosphate (ADP) + Hydron + 3'-Phosphoadenylyl sulfate (PAPS)  (cytoplasm)
   Genes: TTC0307

Subsystem: Cysteine and methionine metabolism